Valine, leucine, and isoleucine metabolism in Lactobacillus acidophilus NCFM
Subsystem of AGORA 1.03 Lactobacillus acidophilus NCFM, a genome-scale metabolic model of Lactobacillus acidophilus NCFM. It holds 7 reactions and 3 genes.

- 2-Oxoglutarate + L-isoleucine ⇌ 3-methyl-2-oxopentanoate + L-glutamate(1-) in the cytosol. Isoleucine Transaminase (EC 2.6.1.42), encoded by 272621.20.peg.1289.
- 3-methyl-2-oxopentanoate + CoA + NAD+ → 2-methylbutanoyl-CoA(4-) + CO2 + NADH in the cytosol. 2-oxoisovalerate dehydrogenase (acylating; 3-methyl-2-oxopentanoate) (EC 1.2.1, 1.2.1.25), no gene assigned.
- 2-Oxoglutarate + L-leucine ⇌ 4-methyl-2-oxopentanoate + L-glutamate(1-) in the cytosol. Leucine Transaminase (EC 2.6.1.42, 2.6.1.6, 2.6.1.67), encoded by 272621.13.peg.1269.
- 4-methyl-2-oxopentanoate + CoA + NAD+ ⇌ CO2 + Isovaleryl-CoA + NADH in the cytosol. 2-oxoisovalerate dehydrogenase (acylating; 4-methyl-2-oxopentaoate) (EC 1.2.1, 1.2.1.25), no gene assigned.
- 2-Oxoglutarate + L-valine ⇌ 3-methyl-2-oxobutanoate + L-glutamate(1-) in the cytosol. Valine Transaminase (EC 2.6.1.42, 2.6.1.6), encoded by 272621.20.peg.1289.
- 3-methyl-2-oxobutanoate + CoA + NAD+ → CO2 + isobutyryl-CoA(4-) + NADH in the cytosol. 2-oxoisovalerate dehydrogenase (acylating; 3-methyl-2-oxobutanoate) (EC 1.2.1.25), no gene assigned.
- 2-methylacetoacetyl-CoA(4-) + CoA → Acetyl-CoA + Propanoyl-CoA in the cytosol. 2-Methylacetyl-CoA thiolase (EC 2.3.1.16, 2.3.1.9), encoded by 272621.20.peg.608.

Genes: 272621.20.peg.1289, 272621.13.peg.1269, 272621.20.peg.608